Selenocompound metabolism - Salmonella enterica subsp. enterica serovar Enteritidis EC20090135
KEGG pathway sena00450
Organism: Salmonella enterica subsp. enterica serovar Enteritidis EC20090135 (Prokaryotes > Bacteria > Enterobacteria > Salmonella)
The steps and any description are KEGG's general ones. This genome's genes are matched to them by orthology.
Class: Metabolism > Metabolism of other amino acids

[Reactions]
  L-Selenocysteine => L-Alanine + Hydrogen selenide. L-Selenocysteine + Reduced acceptor <=> Hydrogen selenide + L-Alanine + Acceptor (R03599, EC 4.4.1.16). Catalysed by cysteine desulfurase / selenocysteine lyase: AU38_08660.
  Hydrogen selenide => Selenophosphoric acid. ATP + Hydrogen selenide + H2O <=> AMP + Selenophosphoric acid + Orthophosphate (R03595, EC 2.7.9.3). Catalysed by selenide, water dikinase: AU38_09035.
  L-Seryl-tRNA(Sec) + Selenophosphoric acid => L-Selenocysteinyl-tRNA(Sec). L-Seryl-tRNA(Sec) + Selenophosphoric acid <=> L-Selenocysteinyl-tRNA(Sec) + Orthophosphate (R08219, EC 2.9.1.1). Catalysed by L-seryl-tRNA(Ser) seleniumtransferase: AU38_17905, AU38_21660.
  Selenate => Adenylyl selenate. ATP + Selenate <=> Diphosphate + Adenylyl selenate (R04929, EC 2.7.7.4). Catalysed by sulfate adenylyltransferase subunit 1: cysN (AU38_14085); sulfate adenylyltransferase subunit 2: AU38_14090.
  L-Selenocysteine => L-Selenocystathionine. O-Phosphorylhomoserine + L-Selenocysteine <=> L-Selenocystathionine + Orthophosphate (R04944, EC 2.5.1.48). Catalysed by cystathionine gamma-synthase: AU38_20105.
  L-Selenocystathionine => Selenohomocysteine. L-Selenocystathionine + H2O <=> Selenohomocysteine + Ammonia + Pyruvate (R04941, EC 4.4.1.13). Catalysed by cysteine-S-conjugate beta-lyase: AU38_15275; cysteine-S-conjugate beta-lyase: AU38_07735.
  Selenohomocysteine => L-Selenomethionine. Selenohomocysteine + 5-Methyltetrahydropteroyltri-L-glutamate <=> L-Selenomethionine + Tetrahydropteroyltri-L-glutamate (R09365, EC 2.1.1.13, 2.1.1.14). Catalysed by 5-methyltetrahydrofolate--homocysteine methyltransferase: metH (AU38_20560); 5-methyltetrahydropteroyltriglutamate--homocysteine methyltransferase: AU38_19435.
  L-Selenomethionine => Selenomethionyl-tRNA(Met). ATP + L-Selenomethionine + tRNA(Met) <=> AMP + Diphosphate + Selenomethionyl-tRNA(Met) (R04773, EC 6.1.1.10). Catalysed by methionyl-tRNA synthetase: metG (AU38_10855).
  L-Selenocysteine => L-Selenocystathionine. O-Succinyl-L-homoserine + L-Selenocysteine <=> L-Selenocystathionine + Succinate (R04946, EC 2.5.1.48). Catalysed by cystathionine gamma-synthase: AU38_20105.
  Selenate => Selenite. Selenite + H2O + Ferricytochrome c <=> Selenate + Ferrocytochrome c (R07229, EC 1.97.1.9). Catalysed by Tat-targeted selenate reductase subunit YnfE: AU38_08015; Tat-targeted selenate reductase subunit YnfF: AU38_08020.
  Selenite => Hydrogen selenide. Hydrogen selenide + 3 NADP+ + 3 H2O <=> Selenite + 3 NADPH + 5 H+ (R03596, EC 1.8.1.9). Catalysed by thioredoxin reductase (NADPH): AU38_04480.
  Methylselenic acid => Methaneselenol. 2 NADPH + 2 H+ + Methylselenic acid <=> 2 NADP+ + 2 H2O + Methaneselenol (R09372, EC 1.8.1.9). Catalysed by thioredoxin reductase (NADPH): AU38_04480.
